AGORA 1.03 Desulfovibrio sp. 3_1_syn3: Vitamin B2 metabolism
Organism: Desulfovibrio sp. 3_1_syn3
11 reactions and 8 genes.

1. 3,4-Dihydroxy-2-butanone-4-phosphate synthase, EC 4.1.99.12
   D-ribulose 5-phosphate(2-) → 3,4-dihydroxy-2-butanone 4-phosphate + Formate + H+  (cytosol)
   Genes: 457398.5.peg.38 or (457398.5.peg.38 and 457398.5.peg.506)

2. riboflavin synthase, EC 2.5.1.78, 2.5.1.9
   4-(1-D-Ribitylamino)-5-aminouracil + 3,4-dihydroxy-2-butanone 4-phosphate → 6,7-Dimethyl-8-(1-D-ribityl)lumazine + 2 H2O + phosphate  (cytosol)
   Genes: 457398.5.peg.1750

3. riboflavin synthase, EC 2.5.1.9
   2 6,7-Dimethyl-8-(1-D-ribityl)lumazine → 4-(1-D-Ribitylamino)-5-aminouracil + Riboflavin  (cytosol)
   Genes: 457398.5.peg.1749

4. Riboflavin Kinase, EC 2.7.1.26
   ATP + Riboflavin → ADP + FMN + H+  (cytosol)
   Genes: 457398.5.peg.90

5. FMN Adenylyltransferase, EC 2.7.7.2
   ATP + FMN + H+ → FAD + Diphosphate  (cytosol)
   Genes: 457398.5.peg.90

6. GTP cyclohydrolase II
   GTP + 3 H2O → 2,5-Diamino-6-hydroxy-4-(5-phosphoribosylamino)-pyrimidine + Formate + 2 H+ + Diphosphate  (cytosol)
   Genes: 457398.5.peg.38

7. diaminohydroxyphosphoribosylaminopyrimidine deaminase
   2,5-Diamino-6-hydroxy-4-(5-phosphoribosylamino)-pyrimidine + H2O + H+ → 5-Amino-6-(5-phosphoribosylamino)uracil + Ammonium  (cytosol)
   Genes: 457398.5.peg.1748

8. 5-amino-6-(5-phosphoribosylamino)uracil reductase, EC 1.1.1.193
   5-Amino-6-(5-phosphoribosylamino)uracil + H+ + NADPH → 5-Amino-6-(5-phosphoribitylamino)uracil + NADP+  (cytosol)
   Genes: 457398.5.peg.1748

9. pyrimidine phosphatase, EC 3.1.3.-, 3.1.3.104
   5-Amino-6-(5-phosphoribitylamino)uracil + H2O → 4-(1-D-Ribitylamino)-5-aminouracil + phosphate  (cytosol)

10. GTP diphosphokinase, EC 2.7.6.5
   ATP + GTP → AMP + Guanosine 3-diphosphate 5-triphosphate + H+  (cytosol)
   Genes: 457398.5.peg.2073

11. 5-Nucleotidase (dTMP), EC 3.1.3.35, 3.1.3.5, 3.1.3.89
   H2O + NMN → phosphate + N-Ribosylnicotinamide  (cytosol)
   Genes: 457398.5.peg.1434